GCA_009680455.1 (dienerlab/2026_strain_course): ethylene glycol degradation
Organism: an organism or community that the file does not name
4 reactions and 2 genes.

1. 1,2-Ethanediol:NAD+ oxidoreductase (rxn01305_c0), EC 1.1.1.77
   NAD + 1,2-Ethanediol <-> H+ + NADH + Glycolaldehyde  (cytosol)
   Genes: WKRD01000002_1_371 or WKRD01000004_1_43

2. Propane-1,2-diol:NAD+ oxidoreductase (rxn01615_c0), EC 1.1.1.77
   NAD + 1,2-Propanediol <-> H+ + NADH + L-Lactaldehyde  (cytosol)
   Genes: WKRD01000002_1_371 or WKRD01000004_1_43

3. (S)-Propane-1,2-diol:NAD+ oxidoreductase (rxn15317_c0), EC 1.1.1.77
   NAD + (2S)-propane-1,2-diol <-> H+ + NADH + L-Lactaldehyde  (cytosol)
   Genes: WKRD01000002_1_371 or WKRD01000004_1_43

4. (R)-Propane-1,2-diol:NAD+ oxidoreductase (rxn02209_c0), EC 1.1.1.77
   NAD + (R)-1,2-Propanediol <-> H+ + NADH + D-Lactaldehyde  (cytosol)
   Genes: WKRD01000002_1_371 or WKRD01000004_1_43

Genes: WKRD01000002_1_371, WKRD01000004_1_43